One subsystem of SRR22360818_bin.16 (ParkinsonLab/Chicken_microbiome), a genome-scale metabolic model of an organism or community that the file does not name: 4 reactions and 4 genes.

1. L-Glutamine amidohydrolase, EC 6.3.5.4
   H2O + L-Glutamine -> NH3 + L-Glutamate  (cytosol)
   Genes: k141_10318_2636_1188

2. Acetyl-CoA:L-glutamate N-acetyltransferase, EC 2.3.1.1
   Acetyl-CoA + L-Glutamate -> H+ + CoA + N-Acetyl-L-glutamate  (cytosol)
   Genes: k141_29698_4_1092

3. ATP:N-acetyl-L-glutamate 5-phosphotransferase, EC 2.7.2.8
   ATP + N-Acetyl-L-glutamate <-> ADP + n-acetylglutamyl-phosphate  (cytosol)
   Genes: k141_29698_1142_1981

4. N2-Acetyl-L-ornithine:2-oxoglutarate aminotransferase, EC 2.6.1.11, 2.6.1.69
   2-Oxoglutarate + N-Acetylornithine <-> L-Glutamate + 2-Acetamido-5-oxopentanoate  (cytosol)
   Genes: k141_29698_2023_3192

Subsystem: L-arginine biosynthesis III (via N-acetyl-L-citrulline)